2751153.3 (emmamglass/ProbioticsAndWomensHealth): Aminobenzoate degradation
Organism: Coprobacter secundus subsp. similis
3 reactions and 4 genes.
The model file names no subsystems; reactions are grouped by the subsystem or pathway that their identifiers have in BiGG, VMH, KEGG or MetaCyc, so a group may be only a fragment of its pathway.
Identifiers like vei:Veis_0353 are KEGG genes, often of other species, which seem to stand in for this genome's matching genes.

1. Acylamide aminohydrolase, EC 3.5.1.4
   Benzamide + H2O → NH3 + Benzoate  (cytosol)
   Genes: vei:Veis_0353 or lagg:B0E33_10030

2. Benzoyl phosphate phosphohydrolase, EC 3.6.1.7
   Benzoyl phosphate + H2O → Phosphate + H+ + Benzoate  (cytosol)
   Genes: jda:BW727_100611

3. vanillin:NAD oxidoreductase, EC 1.2.1.67
   Vanillin + H2O + NAD ⇌ Vanillate + NADH + 2 H+  (cytosol)
   Genes: phr:C6569_00880

Genes: vei:Veis_0353, lagg:B0E33_10030, jda:BW727_100611, phr:C6569_00880